BC05_46 (blhansen/GEM_method_review), a genome-scale metabolic model of an organism or community that the file does not name: subsystems with one or two reactions
The model file names no subsystems; reactions are grouped by the subsystem or pathway that their identifiers have in BiGG, VMH, KEGG or MetaCyc, so a group may be only a fragment of its pathway.

Aminosugar metabolism
1. N-acetylglucosamine-6-phosphate synthase (ACGAM6PSi)
   acetyl-CoA(4-) + D-glucosamine 6-phosphate -> N-acetyl-D-glucosamine 6-phosphate(2-) + coenzyme A(4-) + H+  (cytoplasm)
   Genes: HGNC:19980
2. GDP-L-fucose:NADP+ 4-oxidoreductase (3,5-epimerizing) Fructose and mannose metabolism EC:1.1.1.271 (r0782)
   GDP-4-dehydro-6-deoxy-alpha-D-mannose(2-) + H+ + NADH(2-) -> GDP-L-fucose(2-) + NAD(1-)  (cytoplasm)
   Genes: HGNC:12390

Murein Recycling
1. N-acetylglucosamine kinase (ACGAMK), EC 2.7.1.59
   aldehydo-N-acetyl-D-glucosamine + ATP(4-) -> N-acetyl-D-glucosamine 6-phosphate(2-) + ADP(3-) + H+  (cytoplasm)
   Genes: HGNC:17174

Aminosugars metabolism
1. phosphoacetylglucosamine mutase (ACGAMPM), EC 5.4.2.3
   N-acetyl-D-glucosamine 6-phosphate(2-) <-> 2-acetamido-2-deoxy-D-glucopyranose 1-phosphate  (cytoplasm)
   Genes: HGNC:8907

Butanoate metabolism
1. acyl-CoA dehydrogenase (butanoyl-CoA), mitochondrial (ACOAD1fm), EC 1.3.3.6, 1.3.8.1, 1.3.8.7
   butyryl-CoA(4-) + FAD -> crotonoyl-CoA(4-) + FADH2(2-)  (mitochondrion)
   Genes: HGNC:21497 or HGNC:21597 or HGNC:30211 or HGNC:87 or HGNC:89 or HGNC:90 or HGNC:91
2. (R)-3-Hydroxybutanoate:NAD+ oxidoreductase (BDHm), EC 1.1.1.30
   (R)-3-hydroxybutyrate + NAD(1-) <-> acetoacetate + H+ + NADH(2-)  (mitochondrion)
   Genes: HGNC:1027

Vitamin B2 metabolism
1. acid phosphatase (FMN) (ACP1_FMN_)
   FMN(3-) + H2O -> phosphate + riboflavin  (cytoplasm)
   Genes: HGNC:122 or HGNC:124 or HGNC:125 or HGNC:29609

Purine metabolism
1. adenylate kinase, mitochondrial (ADK1m), EC 2.7.4.3
   AMP(2-) + ATP(4-) <-> 2 ADP(3-)  (mitochondrion)
   Genes: HGNC:362 or HGNC:363
2. deoxyadenosine kinase (DADNK), EC 2.7.1.145, 2.7.1.74, 2.7.1.76
   ATP(4-) + 2'-deoxyadenosine -> ADP(3-) + dAMP(2-) + H+  (cytoplasm)

Alanine and Aspartate Metabolism
1. L-alanine transaminase (ALATA_L), EC 2.6.1.2
   2-oxoglutarate(2-) + L-alanine <-> L-glutamate(1-) + pyruvate  (cytoplasm)
   Genes: HGNC:18062 or HGNC:4552

Methylglyoxal Metabolism
1. methylglyoxal synthase (MGSA), EC 4.2.3.3
   glycerone phosphate(2-) -> methylglyoxal + phosphate  (cytoplasm)
2. aldose reductase (methylglyoxal) (ALR2), EC 1.1.1, 1.1.1.-
   H+ + methylglyoxal + NADPH(4-) -> hydroxyacetone + NADP(3-)  (cytoplasm)
   Genes: HGNC:380 or HGNC:381 or HGNC:389

R Group Synthesis
1. R group artificial flux (C16:1) (ARTFR12)
   FADH2(2-) [mitochondrion] + 4 H+ [mitochondrion] + (E)-hexadec-2-enoyl-CoA(4-) [cytoplasm] -> fatty acyl-CoA [cytoplasm] + FAD [mitochondrion]
2. R group to palmitate conversion (ARTPLM3)
   fatty acyl-CoA <-> 4 H+ + palmitoyl-CoA(4-)  (cytoplasm)

Limonene and pinene degradation
1. cis-2-Methyl-5-isopropylhexa-2,5-dienoyl-CoA hydro-lyase (x) (C2M26DCOAHLx), EC 4.2.1.17
   cis-2-Methyl-5-isopropylhexa-2,5-dienoyl-CoA + H2O <-> 3-Hydroxy-2,6-dimethyl-5-methylene-heptanoyl-CoA  (peroxisome)
   Genes: HGNC:3149 or HGNC:3247
2. trans-2-Methyl-5-isopropylhexa-2,5-dienoyl-CoA hydro-lyase (x) (T2M26DCOAHLx), EC 4.2.1.17
   H2O + trans-2-Methyl-5-isopropylhexa-2,5-dienoyl-CoA <-> 3-Hydroxy-2,6-dimethyl-5-methylene-heptanoyl-CoA  (peroxisome)
   Genes: HGNC:3149 or HGNC:3247

Fatty Acid Metabolism
1. dodecenoyl-Coenzyme A delta isomerase (DCIm)
   trans-dodec-2-enoyl-CoA(4-) <-> cis-dodec-3-enoyl-CoA(4-)  (mitochondrion)
   Genes: HGNC:14601 or HGNC:2703
2. Malonyl-CoA Decarboxylase cytoplasmic (MCD), EC 4.1.1.9
   H+ + malonyl-CoA(5-) -> acetyl-CoA(4-) + CO2  (cytoplasm)
   Genes: HGNC:7150

CYP Metabolism
1. Fatty acid omega-hydroxylase (FAH3), EC 1.14.13.
   H+ + palmitate + NADPH(4-) + dioxygen -> H2O + NADP(3-) + 16-hydroxypalmitate  (cytoplasm)
   Genes: HGNC:2642

Methane metabolism
1. formate dehydrogenase (FDH), EC 1.2.1.2
   formate + NAD(1-) -> CO2 + NADH(2-)  (cytoplasm)
   Genes: HGNC:3978

Glycine, serine and threonine metabolism
1. glycine oxidase, perixosomal (GLYOp), EC 1.4.3.19, 1.4.3.3
   glycine + H2O + dioxygen -> glyoxylate + hydrogen peroxide + ammonium  (peroxisome)
2. 2-Oxobutanoate dehydrogenase, cytosolic (OBDHc)
   2-oxobutanoate + coenzyme A(4-) + NAD(1-) -> CO2 + NADH(2-) + propionyl-CoA(4-)  (cytoplasm)

Nitrogen metabolism
1. carboxylic acid dissociation (H2CO3D)
   CO2 + H2O <-> H+ + hydrogencarbonate  (cytoplasm)
   Genes: HGNC:1368 or HGNC:1371 or HGNC:1372 or HGNC:1373 or HGNC:1374 or HGNC:1375 or HGNC:1380 or HGNC:1381 or HGNC:1383 or HGNC:14914

Taurine and hypotaurine metabolism
1. Hypotaurine oxidase (HYPTROX)
   2 hypotaurine + dioxygen -> 2 taurine  (cytoplasm)

Purine and Pyrimidine Biosynthesis
1. IMP dehydrogenase (IMPD), EC 1.1.1.205
   H2O + IMP(2-) + NAD(1-) -> H+ + NADH(2-) + 5'-xanthylate(2-)  (cytoplasm)
   Genes: HGNC:6052 or HGNC:6053

C5-Branched dibasic acid metabolism
1. mesaconate--CoA ligase (ADP-forming), mitochondrial (MECOALm)
   ATP(4-) + coenzyme A(4-) + mesaconate(2-) <-> ADP(3-) + mesaconyl-CoA + phosphate  (mitochondrion)
2. mesaconate--CoA ligase (GDP-forming) (MECOAS1m)
   coenzyme A(4-) + GTP(4-) + mesaconate(2-) <-> GDP(3-) + mesaconyl-CoA + phosphate  (mitochondrion)

Urea cycle/amino group metabolism
1. ornithine transaminase reversible (m) (ORNTArm), EC 2.6.1.13
   2-oxoglutarate(2-) + ornithine <-> L-glutamic 5-semialdehyde + L-glutamate(1-)  (mitochondrion)
   Genes: HGNC:8091

Phenylalanine metabolism
1. phenylalanine transaminase (m) (PHETA1m), EC 2.6.1.1, 2.6.1.5, 2.6.1.57
   2-oxoglutarate(2-) + L-phenylalanine <-> L-glutamate(1-) + keto-phenylpyruvate  (mitochondrion)
   Genes: HGNC:11573 or HGNC:4433

Inositol phosphate metabolism
1. phosphatidylinositol-4,5-bisphosphate 5-phosphatase, nuclear (PI45P5Pn)
   H2O + 1-phosphatidyl-1D-myo-inositol 4,5-bisphosphate -> 5 H+ + 1-phosphatidyl-1D-myo-inositol 4-phosphate(3-) + phosphate  (nucleus)

CoA Catabolism
1. Hydrolase Class ( RXN R02973) (PNTEH), EC 3.5.1.92
   H2O + pantetheine -> cysteaminium + pantothenic acid  (cytoplasm)
   Genes: HGNC:12705 and HGNC:12706 and HGNC:16431
2. ATP:pantothenate 4-phosphotransferase Pantothenate and CoA biosynthesis EC:2.7.1.33 (r0679)
   N-[(R)-pantothenoyl]-L-cysteinate + ATP(4-) <-> N-[(R)-4-phosphonatopantothenoyl]-L-cysteinate(3-) + ADP(3-) + H+  (cytoplasm)
   Genes: HGNC:15894 or HGNC:19365 or HGNC:19366 or HGNC:8598

Anaplerotic Reactions
1. inorganic diphosphatase (PPA), EC 3.6.1.1
   H2O + diphosphate(3-) -> H+ + 2 phosphate  (cytoplasm)
   Genes: HGNC:30042 or HGNC:9226

CoA Biosynthesis
1. phosphopantothenate-cysteine ligase (PPNCL3), EC 6.3.2, 6.3.2.5
   (R)-4'-phosphonatopantothenate(3-) + ATP(4-) + L-cysteine -> N-[(R)-4-phosphonatopantothenoyl]-L-cysteinate(3-) + AMP(2-) + H+ + diphosphate(3-)  (cytoplasm)
   Genes: HGNC:25686

Redox Metabolism
1. Peroxidase (multiple substrates) (PRDX), EC 1.11.1.21, 1.11.1.6, 1.11.1.7
   hydrogen peroxide + methanol -> formaldehyde + 2 H2O  (cytoplasm)
   Genes: HGNC:16753 or HGNC:3423

beta-Alanine metabolism
1. Propenoyl-CoA hydrolase (m) (PRPNCOAHYDm), EC 4.2.1.116, 4.2.1.17
   H2O + acryloyl-CoA(4-) -> 3-hydroxypropanoyl-CoA(4-)  (mitochondrion)
   Genes: HGNC:3151 or HGNC:3247 or (HGNC:4801 and HGNC:4803) or HGNC:890
2. 3-hydroxyisobutyryl-CoA hydrolase beta-Alanine metabolism / Propanoate metabolism EC:3.1.2.4 (r0596)
   3-hydroxypropanoyl-CoA(4-) + H2O -> 3-hydroxypropionate + coenzyme A(4-) + H+  (mitochondrion)
   Genes: HGNC:4908

Histidine metabolism
1. phosphoribosylpyrophosphate synthetase (PRPPS), EC 2.7.6.1
   ATP(4-) + alpha-D-ribofuranose 5-phosphate -> AMP(2-) + H+ + 5-O-phosphonato-alpha-D-ribofuranosyl diphosphate(5-)  (cytoplasm)
   Genes: HGNC:9462 or HGNC:9463 or HGNC:9465

Vitamin D
1. Previtamin D3 formation (PVD3)
   cholesta-5,7-dien-3beta-ol <-> Previtamin D3  (cytoplasm)
2. Vitamin D3 formation (VD3)
   Previtamin D3 <-> calciol  (cytoplasm)

Lysine metabolism
1. saccharopine dehydrogenase (NAD, L-glutamate forming), mitochondrial (SACCD4m), EC 1.5.1.10, 1.5.1.9
   H2O + NADP(3-) + L-saccharopinate(1-) -> L-allysine + L-glutamate(1-) + H+ + NADPH(4-)  (mitochondrion)
   Genes: HGNC:17366
2. N6-(L-1,3-Dicarboxypropyl)-L-lysine:NAD+ oxidoreductase; N6-(L-1,3-Dicarboxypropyl)-L-lysine:NAD+ oxidoreductase (L-glutamate-forming) Lysine degradation EC:1.5.1.9 (r0525)
   H2O + NAD(1-) + L-saccharopinate(1-) <-> L-allysine + L-glutamate(1-) + H+ + NADH(2-)  (mitochondrion)
   Genes: HGNC:17366

Tyrosine, Tryptophan, and Phenylalanine Metabolism
1. tyrosine transaminase (TYRTA), EC 2.6.1.1, 2.6.1.5, 2.6.1.57
   2-oxoglutarate(2-) + L-tyrosine <-> 3-(4-hydroxyphenyl)pyruvate + L-glutamate(1-)  (cytoplasm)
   Genes: HGNC:11573 or HGNC:4432

COA SYNTHESIS
1. N-((R)-Pantothenoyl)-L-cysteine carboxy-lyase Pantothenate and CoA biosynthesis EC:4.1.1.30 (r0580)
   N-[(R)-pantothenoyl]-L-cysteinate + H+ -> CO2 + pantetheine  (cytoplasm)
2. (R)-4-Phosphopantothenate:L-cysteine ligase EC:6.3.2.5 (r0671)
   (R)-4'-phosphonatopantothenate(3-) + CTP(4-) + L-cysteine -> N-[(R)-4-phosphonatopantothenoyl]-L-cysteinate(3-) + CMP(2-) + H+ + diphosphate(3-)  (cytoplasm)
   Genes: HGNC:25686

Pyrimidine synthesis
1. RE0453 (RE0453N)
   dATP(4-) + dTDP(3-) <-> dADP(3-) + dTTP(4-)  (nucleus)
   Genes: HGNC:7849 or HGNC:7850
2. RE1530 (RE1530C)
   dGTP + 2'-deoxyuridine <-> dGDP(2-) + dUMP(2-) + H+  (cytoplasm)

Purine synthesis
1. adenosine kinase (ADNK3)
   adenosine + GTP(4-) -> AMP(2-) + GDP(3-) + H+  (cytoplasm)
2. adenosine kinase (ADNK4)
   adenosine + dGTP -> AMP(2-) + dGDP(2-) + H+  (cytoplasm)

Oxidative Phosphorylation
1. Complex II reaction for respiratory chain (FADH2ETC)
   FADH2(2-) + coenzyme Q10 -> FAD + ubiquinol-10  (mitochondrion)
   Genes: (HGNC:3481 and HGNC:3482 and HGNC:3483) or (HGNC:3481 and HGNC:3482)
2. cytochrome c oxidase, mitochondrial Complex IV (CYOOm3)
   4 ferrocytochrome c [mitochondrion] + 8 H+ [mitochondrion] + dioxygen [mitochondrion] -> 4 ferricytochrome c [mitochondrion] + 2 H2O [mitochondrion] + 4 H+ [mitochondrial intermembrane space]
   Genes: HGNC:16232 and HGNC:2265 and HGNC:2267 and HGNC:2269 and HGNC:2277 and HGNC:2279 and HGNC:2280 and HGNC:2285 and HGNC:2287 and HGNC:2288 and HGNC:2289 and HGNC:2291 and HGNC:2292 and HGNC:2294 and HGNC:24380 and HGNC:24381 and HGNC:24382 and HGNC:7419 and HGNC:7421 and HGNC:7422

Hyaluronan metabolism
1. hyaluronan synthase (HAS1)
   UDP-N-acetyl-alpha-D-glucosamine(2-) [cytoplasm] + UDP-alpha-D-glucuronate(3-) [cytoplasm] -> 2 H+ [cytoplasm] + 3-(4-deoxy-beta-D-gluc-4-enosyluronic acid)-N-acetyl-D-glucosamine [extracellular space] + 2 UDP(3-) [cytoplasm]
   Genes: HGNC:4818 or HGNC:4819 or HGNC:4820
2. hyaluronan synthase (HAS2)
   2 H+ [extracellular space] + 3-(4-deoxy-beta-D-gluc-4-enosyluronic acid)-N-acetyl-D-glucosamine [extracellular space] + UDP-N-acetyl-alpha-D-glucosamine(2-) [cytoplasm] + UDP-alpha-D-glucuronate(3-) [cytoplasm] -> 2 H+ [cytoplasm] + hyaluronic acid [extracellular space] + 2 UDP(3-) [cytoplasm]
   Genes: HGNC:4818 or HGNC:4819 or HGNC:4820

Transport, Glycosomal
1. Phosphate transporter, peroxisome (PItx)
   phosphate [cytoplasm] <-> phosphate [peroxisome]

D-Alanine metabolism
1. pyruvate peroxisomal transport via proton symport (PYRt2p)
   H+ [cytoplasm] + pyruvate [cytoplasm] <-> H+ [peroxisome] + pyruvate [peroxisome]
   Genes: HGNC:10922 or HGNC:10928

Secondary transporters
1. Major Facilitator(MFS) TCDB:2.A.18.6.3 (r1143)
   L-aspartate(1-) [extracellular space] + sodium(1+) [extracellular space] -> L-aspartate(1-) [cytoplasm] + sodium(1+) [cytoplasm]